Generated by homology with MetaCyc database (JunGeng/Microbiota-D3): L-lysine biosynthesis II
Organism: Acidaminococcus fermentans DSM 20731
6 reactions and 6 genes.

1. 4-hydroxy-tetrahydrodipicolinate synthase (DIHYDRODIPICSYN-RXN), EC 4.3.3.7
   L-aspartate 4-semialdehyde + pyruvate → (2S,4S)-4-hydroxy-2,3,4,5-tetrahydrodipicolinate + H+ + H2O  (system)
   Genes: dapA [WP_012938541.1]
   Evidence: PMID 20503968

2. 4-hydroxy-tetrahydrodipicolinate reductase (RXN-14014), EC 1.17.1.8
   (2S,4S)-4-hydroxy-2,3,4,5-tetrahydrodipicolinate + NADH-P-OR-NOP + H+ → (S)-2,3,4,5-tetrahydrodipicolinate + NAD(P)+ + H2O  (system)
   Genes: dapB [WP_012938544.1]
   Evidence: PMID 4378965

3. diaminopimelate epimerase (DIAMINOPIMEPIM-RXN), EC 5.1.1.7
   L,L-diaminopimelate ⇌ meso-diaminopimelate  (system)
   Genes: dapF [WP_041666351.1]

4. diaminopimelate decarboxylase (DIAMINOPIMDECARB-RXN), EC 4.1.1.20
   meso-diaminopimelate + H+ → CO2 + L-lysine  (system)
   Genes: ACFER_RS08310 [WP_012938973.1]

5. aspartate kinase;aspartokinase (ASPARTATEKIN-RXN), EC 2.7.2.4
   ATP + L-aspartate → ADP + L-aspartyl-4-phosphate  (system)
   Genes: dapG [WP_012938542.1]

6. aspartate semialdehyde dehydrogenase;aspartate-beta-semialdehyde dehydrogenase;aspartate-semialdehyde dehydrogenase (ASPARTATE-SEMIALDEHYDE-DEHYDROGENASE-RXN), EC 1.2.1.11
   L-aspartate 4-semialdehyde + NADP+ + phosphate ⇌ L-aspartyl-4-phosphate + NADPH + H+  (system)
   Genes: ACFER_RS06100 [WP_012938543.1]

Genes: dapA, dapF, ACFER_RS08310, dapB, dapG, ACFER_RS06100